AGORA2 Helicobacter pylori Hp H 42: Phenylpropanoid biosynthesis
Organism: Helicobacter pylori Hp H 42
4 reactions and 2 genes.
Reactions are grouped by the subsystem they have in other AGORA2 strains.

1. Coniferyl aldehyde:NADP oxidoreductase (CALDHOR)
   Coniferaldehyde + H2O + NADP+ ⇌ Ferulate + 2 H+ + NADPH  (cytoplasm)
   Genes: WP_000418326.1 or AYS20_RS01320

2. Coniferyl aldehyde:NAD oxidoreductase (CALDOR)
   Coniferaldehyde + H2O + NAD+ ⇌ Ferulate + 2 H+ + NADH  (cytoplasm)
   Genes: WP_000418326.1 or AYS20_RS01320

3. sinapoyl aldehyde:NADP oxidoreductase (SALDOR)
   H2O + NADP+ + Sinapaldehyde ⇌ 2 H+ + NADPH + Sinapate  (cytoplasm)
   Genes: WP_000418326.1 or AYS20_RS01320

4. sinapoyl aldehyde:NAD oxidoreductase (SPLALDOR)
   H2O + NAD+ + Sinapaldehyde ⇌ 2 H+ + NADH + Sinapate  (cytoplasm)
   Genes: AYS20_RS01320 or WP_000418326.1

Genes: WP_000418326.1, AYS20_RS01320